1261065.4 (emmamglass/bacterialvaginosis_interactions): Pyrimidine metabolism
Organism: Gardnerella vaginalis JCP8070
34 reactions and 34 genes.
The model file names no subsystems; reactions are grouped by the subsystem or pathway that their identifiers have in BiGG, VMH, KEGG or MetaCyc, so a group may be only a fragment of its pathway.
Gene identifiers with a prefix, such as gvg:HMPREF0421_20759, appear to be sequence matches in KEGG and can belong to other species.

reaction | equation | compartment | EC | gene rule | PMID
ODCase | Orotidylic acid + H+ → CO2 + UMP | cytosol | 4.1.1.23 | gvg:HMPREF0421_20759 or gvg:HMPREF0421_20750 | -
Ump Kinase | ATP + H+ + UMP ⇌ UDP + ADP | cytosol | 2.7.4.14, 2.7.4.22, 2.7.4.4 | gvg:HMPREF0421_20809 or oek:FFI11_013145 | -
Rxnqt-4150 | H2O + UMP → Phosphate + Uridine | cytosol | 3.1.3.5 | bih:BIP78_1623 | -
Uridine:Phosphate Alpha-D-Ribosyltransferase | Uridine + Phosphate ⇌ Uracil + Ribose 1-phosphate | cytosol | 2.4.2.2, 2.4.2.3 | psyt:DSAG12_03462 | -
UMP diphosphorylase | Uracil + PRPP → PPi + H+ + UMP | cytosol | 2.4.2.9 | gvg:HMPREF0421_20089 | -
deoxyuridine:orthophosphate 2-deoxy-D-ribosyltransferase | Deoxyuridine + Phosphate ⇌ deoxyribose-1-phosphate + Uracil | cytosol | 2.4.2.1, 2.4.2.23, 2.4.2.3 | psyt:DSAG12_03462 | -
Cytidylate Kinase | CMP + ATP + H+ ⇌ CDP + ADP | cytosol | 2.7.4.14, 2.7.4.25 | oek:FFI11_013145 | -
2'-Deoxycytidine diphosphate:oxidized-thioredoxin 2'-oxidoreductase | CDP + trdrd ⇌ H2O + dCDP + trdox | cytosol | 1.17.4.1 | gva:HMPREF0424_0176 or gvh:HMPREF9231_0189 or jpo:G7058_09485 or mev:Metev_0772 | -
Cytidylate Kinase | dCMP + ATP + H+ ⇌ dCDP + ADP | cytosol | 2.7.4.14, 2.7.4.25 | oek:FFI11_013145 | -
2'-Deoxyuridine 5'-diphosphate:oxidized-thioredoxin | trdrd + UDP ⇌ dUDP + trdox + H2O | cytosol | 1.17.4.1 | gva:HMPREF0424_0176 or gvh:HMPREF9231_0189 or jpo:G7058_09485 or mev:Metev_0772 | -
ATP:dUMP phosphotransferase | ATP + H+ + dUMP ⇌ ADP + dUDP | cytosol | 2.7.4.4, 2.7.4.9 | gvg:HMPREF0421_20269 | -
Atp:Dudp Phosphotransferase | ATP + dUDP ⇌ ADP + dUTP | cytosol | 2.7.4.6 | - | -
Dutp Pyrophosphatase | dUTP + H2O → dUMP + PPi + 2 H+ | cytosol | 3.6.1.19, 3.6.1.23 | gvg:HMPREF0421_20624 or cst:CLOST_0588 or gvh:HMPREF9231_1158 | -
5,10-Methylenetetrahydrofolate:dUMP C-methyltransferase | 5-10-Methylenetetrahydrofolate + dUMP → dTMP + Dihydrofolate | cytosol | 2.1.1.45 | gvg:HMPREF0421_20547 | -
Thymidylate Kinase | ATP + H+ + dTMP ⇌ dTDP + ADP | cytosol | 2.7.4.12, 2.7.4.13, 2.7.4.9 | gvg:HMPREF0421_20269 | -
Atp:Dtdp Phosphotransferase | ATP + dTDP ⇌ TTP + ADP | cytosol | 2.7.4.6 | - | -
5'-nucleotidase (dTMP) | H2O + dTMP → Thymidine + Phosphate | cytosol | 3.1.3.35, 3.1.3.5 | bih:BIP78_1623 | -
5'-Nucleotidase (Dump) | H2O + dUMP → Phosphate + Deoxyuridine | cytosol | 3.1.3.5 | bih:BIP78_1623 | -
Dctp Deaminase | dCTP + H2O + H+ ⇌ NH3 + dUTP | cytosol | 3.5.4.13 | gvh:HMPREF9231_0072 | -
Thioredoxin Reductase (Nadph) | NADPH + H+ + trdox ⇌ NADP + trdrd | cytosol | 1.6.4.5, 1.8.1.9 | psyh:D0S48_18060 or tsm:ASU32_13775 or cmr:Cycma_1744 or gvg:HMPREF0421_20118 | -
ATP:pseudouridine 5'-phosphotransferase | Pseudouridine + ATP ⇌ Pseudouridine 5'-phosphate + ADP + H+ | cytosol | 2.7.1.83 | gvg:HMPREF0421_21148 | -
CARBPSYN-RXN | H2O + 2 ATP + L-Glutamine + H2CO3 → Carbamoylphosphate + 2 ADP + Phosphate + L-Glutamate + 2 H+ | cytosol | 6.3.5.5 | gvg:HMPREF0421_20757 or gvg:HMPREF0421_20758 or haxi:HAALTHF_04080n | -
ASPCARBTRANS-RXN | L-Aspartate + Carbamoylphosphate → N-Carbamoyl-L-aspartate + Phosphate + H+ | cytosol | 2.1.3.2 | gvg:HMPREF0421_20748 | -
Dihydroorotase | H+ + N-Carbamoyl-L-aspartate ⇌ H2O + S-Dihydroorotate | cytosol | 3.5.2.3 | gvg:HMPREF0421_20749 | -
(S)-dihydroorotate:quinone oxidoreductase | S-Dihydroorotate + Chinone ⇌ Orotate + Quinol | cytosol | 1.3.5.2 | gvh:HMPREF9231_1161 | -
(S)-Dihydroorotate:Nad+ Oxidoreductase | NAD + S-Dihydroorotate ⇌ NADH + H+ + Orotate | cytosol | 1.3.1.14, 1.3.3.2 | gvg:HMPREF0421_20752 | -
OPRT | PPi + H+ + Orotidylic acid ⇌ PRPP + Orotate | cytosol | 2.4.2.10 | gva:HMPREF0424_0921 or bla:BLA_0674 | -
Cytidine-5'-Monophosphate Phosphoribohydrolase | H2O + CMP ⇌ Cytosine + alpha-D-Ribose 5-phosphate | cytosol | 3.2.2.10 | prag:EKN56_03970 | -
P1,P4-Bis(5'-Uridyl)-Tetraphosphate Uridylohydrolase | UppppU + H2O → UTP + H+ + UMP | cytosol | 3.6.1.17 | pas:Pars_2202 | -
CTP aminohydrolase | CTP + H2O + H+ ⇌ NH3 + UTP | cytosol | 3.5.4.13 | gvh:HMPREF9231_0072 | -
CTP synthase | H2O + ATP + L-Glutamine + UTP → ADP + Phosphate + L-Glutamate + CTP + 2 H+ | cytosol | 6.3.4.2 | gvg:HMPREF0421_21084 | -
Utp:Ammonia Ligase (Adp-Forming) | ATP + NH3 + UTP → ADP + Phosphate + CTP + 2 H+ | cytosol | 6.3.4.2 | gvg:HMPREF0421_21084 | -
5'-Nucleotidase (Dcmp) | H2O + dCMP → Deoxycytidine + Phosphate | cytosol | 3.1.3.-, 3.1.3.5 | bih:BIP78_1623 | -
Cytidine-5'-Monophosphate Phosphohydrolase | H2O + CMP → Cytidine + Phosphate | cytosol | 3.1.3.5, 3.1.3.91 | bih:BIP78_1623 | -

Genes: gvg:HMPREF0421_20759, gvg:HMPREF0421_20750, gvg:HMPREF0421_20809, oek:FFI11_013145, gvg:HMPREF0421_21148, gvg:HMPREF0421_20757, gvg:HMPREF0421_20758, haxi:HAALTHF_04080n, gvh:HMPREF9231_1161, gvg:HMPREF0421_20089, gvg:HMPREF0421_20752, gva:HMPREF0424_0176, gvh:HMPREF9231_0189, jpo:G7058_09485, mev:Metev_0772, prag:EKN56_03970, gvg:HMPREF0421_20624, cst:CLOST_0588, gvh:HMPREF9231_1158, psyh:D0S48_18060, tsm:ASU32_13775, cmr:Cycma_1744, gvg:HMPREF0421_20118, pas:Pars_2202, psyt:DSAG12_03462, gvg:HMPREF0421_20547, gvh:HMPREF9231_0072, gvg:HMPREF0421_21084, gvg:HMPREF0421_20269, gvg:HMPREF0421_20748, gvg:HMPREF0421_20749, gva:HMPREF0424_0921, bla:BLA_0674, bih:BIP78_1623